Model Exported from COBRA Toolbox (emilpaulitz/PCM), a genome-scale metabolic model of Arabidopsis thaliana: subsystems with one or two reactions (part 2 of 2)

MetaCyc:plaunotol biosynthesis
1. geranylgeranyl pyrophosphate synthetase d0 (GPPS_h), EC 2.5.1.29
   [PR0101] Isopentenyl_diphosphate + [PR010301] trans_trans-Farnesyl_diphosphate <=> Diphosphate, Pyrophosphate + Geranylgeranyl_diphosphate  (chloroplast)
   Genes: SPS2 or lcl_NC_015444.3_prot_NP_001307204.1_2122 or AT2G18620 or AT3G14510 or AT3G14530 or GGPS3 or AT3G29430 or AT3G32040 or GGPS1 or (GGR and GGPS1)

Redox cofactors
1. Alternative NAD(P)H-ubiquinone oxidoreductase C1 (AOX4_h), EC 1.10.3.11
   O2, oxygen + 2 Plastoquinol-9 => 2 H2O, water + 2 Plastoquinone-9  (chloroplast)
   Genes: IM or lcl_NC_015448.3_prot_NP_001234511.1_786

MetaCyc:alpha-carotene biosynthesis
1. carotenoid beta-end group lyase (decyclizing); 5.5.1.19 (R06962)
   delta-Carotene => alpha-Carotene  (chloroplast)
   Genes: NSY or lcl_NC_015441.3_prot_NP_001234226.1_1057 or lcl_NC_015441.3_prot_NP_001303688.1_1058 or lcl_NC_015447.3_prot_XP_010312096.1_1735

MetaCyc:lutein biosynthesis
1. carotenoid beta-end group lyase (decyclizing); 5.5.1.19 (R06962)
   delta-Carotene => alpha-Carotene  (chloroplast)
   Genes: NSY or lcl_NC_015441.3_prot_NP_001234226.1_1057 or lcl_NC_015441.3_prot_NP_001303688.1_1058 or lcl_NC_015447.3_prot_XP_010312096.1_1735

MetaCyc:L-asparagine biosynthesis I
1. L-aspartate:L-glutamine amido-ligase (AMP-forming) (R00578), EC 6.3.5.4
   H2O, water + Adenosine 5-triphosphate + Aspartate + Glutamine => Diphosphate, Pyrophosphate + Adenosine 5-monophosphate + Glutamate + H+, proton + L-Asparagine  (chloroplast)

MetaCyc:4-aminobenzoate biosynthesis I
1. chorismate:L-glutamine aminotransferase; 2.6.1.85 (R01716)
   Glutamine + H+, proton + Chorismate => Glutamate + 4-Amino-4-deoxychorismate  (chloroplast)
2. 4-amino-4-deoxychorismate pyruvate-lyase; 4.1.3.38 (R05553)
   4-Amino-4-deoxychorismate => Pyruvate + H+, proton + 4-Aminobenzoate; p-ABA  (chloroplast)
   Genes: (AT1G24807 and ASA2 and AT3G55870 and (lcl_NC_015449.3_prot_XP_004251759.1_528 or lcl_NC_015449.3_prot_XP_010313830.1_529)) or ((lcl_NC_015449.3_prot_XP_004251759.1_528 or lcl_NC_015449.3_prot_XP_010313830.1_529) and ASA2 and AT3G55870 and (lcl_NC_015449.3_prot_XP_004251759.1_528 or lcl_NC_015449.3_prot_XP_010313830.1_529)) or (ASB1 and ASA2 and AT3G55870 and (lcl_NC_015449.3_prot_XP_004251759.1_528 or lcl_NC_015449.3_prot_XP_010313830.1_529)) or (AT1G24807 and ASA2 and ASA1 and (lcl_NC_015449.3_prot_XP_004251759.1_528 or lcl_NC_015449.3_prot_XP_010313830.1_529)) or ((lcl_NC_015449.3_prot_XP_004251759.1_528 or lcl_NC_015449.3_prot_XP_010313830.1_529) and ASA2 and ASA1 and (lcl_NC_015449.3_prot_XP_004251759.1_528 or lcl_NC_015449.3_prot_XP_010313830.1_529)) or (ASB1 and ASA2 and ASA1 and (lcl_NC_015449.3_prot_XP_004251759.1_528 or lcl_NC_015449.3_prot_XP_010313830.1_529))

MetaCyc:tetrahydrofolate biosynthesis II
1. chorismate:L-glutamine aminotransferase; 2.6.1.85 (R01716)
   Glutamine + H+, proton + Chorismate => Glutamate + 4-Amino-4-deoxychorismate  (chloroplast)
2. 4-amino-4-deoxychorismate pyruvate-lyase; 4.1.3.38 (R05553)
   4-Amino-4-deoxychorismate => Pyruvate + H+, proton + 4-Aminobenzoate; p-ABA  (chloroplast)
   Genes: (AT1G24807 and ASA2 and AT3G55870 and (lcl_NC_015449.3_prot_XP_004251759.1_528 or lcl_NC_015449.3_prot_XP_010313830.1_529)) or ((lcl_NC_015449.3_prot_XP_004251759.1_528 or lcl_NC_015449.3_prot_XP_010313830.1_529) and ASA2 and AT3G55870 and (lcl_NC_015449.3_prot_XP_004251759.1_528 or lcl_NC_015449.3_prot_XP_010313830.1_529)) or (ASB1 and ASA2 and AT3G55870 and (lcl_NC_015449.3_prot_XP_004251759.1_528 or lcl_NC_015449.3_prot_XP_010313830.1_529)) or (AT1G24807 and ASA2 and ASA1 and (lcl_NC_015449.3_prot_XP_004251759.1_528 or lcl_NC_015449.3_prot_XP_010313830.1_529)) or ((lcl_NC_015449.3_prot_XP_004251759.1_528 or lcl_NC_015449.3_prot_XP_010313830.1_529) and ASA2 and ASA1 and (lcl_NC_015449.3_prot_XP_004251759.1_528 or lcl_NC_015449.3_prot_XP_010313830.1_529)) or (ASB1 and ASA2 and ASA1 and (lcl_NC_015449.3_prot_XP_004251759.1_528 or lcl_NC_015449.3_prot_XP_010313830.1_529))

MetaCyc:adenine and adenosine salvage II
1. AMP:diphosphate phospho-D-ribosyltransferase (R00190), EC 2.4.2.7
   Diphosphate, Pyrophosphate + Adenosine 5-monophosphate <=> 5-Phosphoribosyl 1-pyrophosphate + Adenine  (chloroplast)
   Genes: APT1

MetaCyc:S-methyl-5-thio-alpha-D-ribose 1-phosphate degradation I
1. 2-oxoglutaramate amidohydrolase (R00269), EC 3.5.1.111, 3.5.1.3
   H2O, water + 2-Oxoglutaramate => Ammonia + alpha-Ketoglutarate, 2-Oxoglutarate + H+, proton  (chloroplast)
   Genes: AT5G12040
   Note: Imported from aragem model, gpr from Uniprot

MetaCyc:3-(4-hydroxyphenyl)pyruvate biosynthesis
1. L-tyrosine:2-oxoglutarate aminotransferase (R00734), EC 2.6.1.1, 2.6.1.9
   alpha-Ketoglutarate, 2-Oxoglutarate + H+, proton + L-Tyrosine <=> Glutamate + 3-(4-Hydroxyphenyl)pyruvate  (chloroplast)
   Genes: ASP5 or ASP3 or HISN6B or HPA1 or AAT

MetaCyc:L-tyrosine degradation I
1. L-tyrosine:2-oxoglutarate aminotransferase (R00734), EC 2.6.1.1, 2.6.1.9
   alpha-Ketoglutarate, 2-Oxoglutarate + H+, proton + L-Tyrosine <=> Glutamate + 3-(4-Hydroxyphenyl)pyruvate  (chloroplast)
   Genes: ASP5 or ASP3 or HISN6B or HPA1 or AAT
2. 4-hydroxyphenylpyruvate:oxygen oxidoreductase (hydroxylating,decarboxylating); 1.13.11.27 (R02521)
   O2, oxygen + 3-(4-Hydroxyphenyl)pyruvate => CO2, carbon dioxide + Homogentisate  (chloroplast)
   Genes: PDS1

MetaCyc:gamma-glutamyl cycle
1. L-cysteinylglycine dipeptidase (R00899), EC 3.4.11.1, 3.4.11.2, 3.4.11.23, 3.4.13.-
   H2O, water + Cys-Gly => Glycine + Cysteine  (chloroplast)
   Genes: AT4G30910 or LAP2
   Note: Imported from aragem model, gpr from Uniprot

MetaCyc:glutathione degradation
1. L-cysteinylglycine dipeptidase (R00899), EC 3.4.11.1, 3.4.11.2, 3.4.11.23, 3.4.13.-
   H2O, water + Cys-Gly => Glycine + Cysteine  (chloroplast)
   Genes: AT4G30910 or LAP2
   Note: Imported from aragem model, gpr from Uniprot

MetaCyc:pyrimidine salvage pathway
1. GTP:uridine 5'-phosphotransferase (R00968), EC 2.7.1.48
   Guanosine triphosphate + Uridine => Guanosine diphosphate + H+, proton + Uridine 5-phosphate  (chloroplast)
   Genes: UKL2 or UK/UPRT1
   Note: Imported from aragem model, gpr from Uniprot
2. UMP:diphosphate phospho-alpha-D-ribosyltransferase (R00966), EC 2.4.2.9
   Diphosphate, Pyrophosphate + Uridine 5-phosphate <=> Uracil + 5-Phosphoribosyl 1-pyrophosphate  (chloroplast)
   Genes: UPP

MetaCyc:myo-inositol biosynthesis
1. 1D-myo-inositol-3-phosphate lyase (isomerizing) (R07324), EC 5.5.1.4
   D-Glucose 6-phosphate => 1D-myo-Inositol 3-phosphate  (chloroplast)
2. 1D-myo-inositol 3-phosphate phosphohydrolase (R01187), EC 3.1.3.25
   H2O, water + 1D-myo-Inositol 3-phosphate => Orthophosphate + 2 H+, proton + myo-Inositol  (chloroplast)
   Genes: IMPL1 or IMPL2
   Note: Imported from aragem model, gpr from Uniprot

MetaCyc:guanosine deoxyribonucleotides de novo biosynthesis I
1. ATP:dGDP phosphotransferase (R01857), EC 2.7.4.6
   Adenosine 5-triphosphate + H+, proton + dGDP => Adenosine 5-diphosphate + dGTP  (chloroplast)
   Genes: NDPK3 or NDPK2 or AT4G23900

MetaCyc:methylglyoxal degradation I
1. (R)-S-Lactoylglutathione methylglyoxal-lyase (isomerizing) (R02530), EC 4.4.1.5
   (R)-S-Lactoylglutathione <=> Glutathione + H+, proton + Methylglyoxal  (chloroplast)
   Genes: AT1G67280

MetaCyc:methylglyoxal degradation VIII
1. (R)-S-Lactoylglutathione methylglyoxal-lyase (isomerizing) (R02530), EC 4.4.1.5
   (R)-S-Lactoylglutathione <=> Glutathione + H+, proton + Methylglyoxal  (chloroplast)
   Genes: AT1G67280

MetaCyc:glycine betaine biosynthesis III (plants)
1. p-cumic alcohol:NAD+ oxidoreductase (R02565), EC 1.2.1.8
   H2O, water + Nicotinamide adenine dinucleotide + Betaine aldehyde <=> Nicotinamide adenine dinucleotide - reduced + 2 H+, proton + Betaine  (chloroplast)
   Genes: ALDH10A8
   Note: Imported from aragem model, gpr from Uniprot

MetaCyc:hydroxymethylpyrimidine salvage
1. ATP:4-amino-5-hydroxymethyl-2-methylpyrimidine 5-phosphotransferase (R03471), EC 2.7.1.49
   Adenosine 5-triphosphate + H+, proton + 4-Amino-5-hydroxymethyl-2-methylpyrimidine => Adenosine 5-diphosphate + 4-Amino-2-methyl-5-(phosphooxymethyl)pyrimidine  (chloroplast)
   Genes: TH1
   Note: Imported from aragem model, gpr from Uniprot
2. ATP:4-amino-2-methyl-5-phosphomethylpyrimidine phosphotransferase (R04509), EC 2.7.4.7
   Adenosine 5-triphosphate + 4-Amino-2-methyl-5-(phosphooxymethyl)pyrimidine => Adenosine 5-diphosphate + 2 H+, proton + 4-Amino-5-hydroxymethyl-2-methylpyrimidine diphosphate  (chloroplast)
   Genes: A0A0B2SKQ5
   Note: Imported from aragem model, gpr from Uniprot

MetaCyc:4-amino-2-methyl-5-diphosphomethylpyrimidine biosynthesis I
1. 5-amino-1-(5-phospho-D-ribosyl)imidazole formate-lyase (decarboxylating, 4-amino-2-methyl-5-phosphomethylpyrimidine-forming) (R03472), EC 4.1.99.17
   S-Adenosylmethionine + 5-Aminoimidazole ribonucleotide <=> Formate + L-Methionine + H+, proton + 5'-Deoxyadenosine + 4-Amino-2-methyl-5-(phosphooxymethyl)pyrimidine + CO  (chloroplast)
   Genes: THIC
2. ATP:4-amino-2-methyl-5-phosphomethylpyrimidine phosphotransferase (R04509), EC 2.7.4.7
   Adenosine 5-triphosphate + 4-Amino-2-methyl-5-(phosphooxymethyl)pyrimidine => Adenosine 5-diphosphate + 2 H+, proton + 4-Amino-5-hydroxymethyl-2-methylpyrimidine diphosphate  (chloroplast)
   Genes: A0A0B2SKQ5
   Note: Imported from aragem model, gpr from Uniprot

MetaCyc:selenate reduction
1. ATP:selenate adenylyltransferase (R04929), EC 2.7.7.4
   Adenosine 5-triphosphate + H+, proton + Selenate => Diphosphate, Pyrophosphate + Adenylyl selenate  (chloroplast)
   Genes: APS3 or APS4 or APS1 or APS2
   Note: Imported from aragem model, gpr from Uniprot

Carotenoid biosynthesis
1. 7,9,7',9'-tetracis-lycopene cis-trans-isomerase (R07512), EC 5.2.1.13
   7,9,7',9'-tetracis-Lycopene => Lycopene  (chloroplast)
   Genes: CRTISO
   Note: Imported from aragem model, gpr from Uniprot

MetaCyc:trans-lycopene biosynthesis II (oxygenic phototrophs and green sulfur bacteria)
1. 7,9,7',9'-tetracis-lycopene cis-trans-isomerase (R07512), EC 5.2.1.13
   7,9,7',9'-tetracis-Lycopene => Lycopene  (chloroplast)
   Genes: CRTISO
   Note: Imported from aragem model, gpr from Uniprot
2. 9,15,9'-tricis-zeta-carotene cis-trans-isomerase (R09655), EC 5.2.1.12
   9,15,9'-tricis-zeta-Carotene <=> 9,9'-dicis-zeta-Carotene  (chloroplast)
   Genes: Z-ISO

MetaCyc:nonaprenyl diphosphate biosynthesis I
1. geranyl-diphosphate:isopentenyl-diphosphate transtransferase (adding 7 isopentenyl units) (R09250), EC 2.5.1.84
   3 H+, proton + 7 [PR0101] Isopentenyl_diphosphate + Geranyl_diphosphate => 7 Diphosphate, Pyrophosphate + all-trans-Nonaprenyl diphosphate  (chloroplast)
   Genes: Os05g0582300 or Os12g0271700
   Note: Imported from aragem model, gpr from Uniprot

MetaCyc:nonaprenyl diphosphate biosynthesis II
1. geranylgeranyl-diphosphate:isopentenyl-diphosphate transtransferase (adding 5 isopentenyl units; 2.5.1.85 (R09251)
   3 H+, proton + 5 [PR0101] Isopentenyl_diphosphate + Geranylgeranyl_diphosphate => 5 Diphosphate, Pyrophosphate + all-trans-Nonaprenyl diphosphate  (chloroplast)
   Genes: SPS2 or SPS1

MetaCyc:L-arginine degradation I (arginase pathway)
1. L-arginine amidinohydrolase (R00551), EC 3.5.3.1
   H2O, water + L-Arginine <=> L-Ornithine + Urea  (chloroplast)
   Genes: ARGAH2
   Note: Imported from aragem model, gpr from Uniprot
2. L-ornithine:2-oxo-acid aminotransferase (R00667), EC 2.6.1.13
   alpha-Ketoglutarate, 2-Oxoglutarate + L-Ornithine + H+, proton <=> Glutamate + L-glutamic  (chloroplast)
   Genes: GRMZM2G119583_T02.CDS or GRMZM2G119583_T01.CDS or GRMZM2G005973_T01.CDS
   Note: Evidence and GPR from Uniprot or BRENDA

MetaCyc:putrescine biosynthesis III
1. L-arginine amidinohydrolase (R00551), EC 3.5.3.1
   H2O, water + L-Arginine <=> L-Ornithine + Urea  (chloroplast)
   Genes: ARGAH2
   Note: Imported from aragem model, gpr from Uniprot

MetaCyc:salicylate biosynthesis I
1. chorismate hydroxymutase (R01717), EC 5.4.4.2
   2 H+, proton + Chorismate <=> Isochorismate  (chloroplast)
   Genes: ICS2 or EDS16

MetaCyc:salicylate biosynthesis II
1. chorismate hydroxymutase (R01717), EC 5.4.4.2
   2 H+, proton + Chorismate <=> Isochorismate  (chloroplast)
   Genes: ICS2 or EDS16

Salicylic acid biosynthesis
1. chorismate hydroxymutase (R01717), EC 5.4.4.2
   2 H+, proton + Chorismate <=> Isochorismate  (chloroplast)
   Genes: ICS2 or EDS16
2. Isochorismate transporter, precursor for SA production (Tr_IC)
   Isochorismate [chloroplast] => Isochorismate [cytosol]

MetaCyc:trehalose biosynthesis I
1. UDP-glucose:D-glucose-6-phosphate 1-alpha-D-glucosyltransferase (R00836), EC 2.4.1.15
   UDP-Glucose + D-Glucose 6-phosphate => Uridine diphosphate + H+, proton + alpha,alpha'-Trehalose 6-phosphate  (chloroplast)
   Genes: Potri.001G139500 or Potri.006G175500 or Potri.015G074000 or Potri.010G104500 or Potri.018G097700 or Potri.008G136500 or Potri.012G078500 or Potri.011G070900 or Potri.003G094500 or Potri.004G061500 or Potri.001G383600 or Potri.011G103900 or Potri.004G064600
   Note: Evidence and GPR from Uniprot or BRENDA
2. trehalose-6-phosphate phosphohydrolase (R02778), EC 3.1.3.12
   H2O, water + alpha,alpha'-Trehalose 6-phosphate => Orthophosphate + 2 H+, proton + alpha,alpha-Trehalose  (chloroplast)
   Genes: A0AAN7RLJ0
   Note: Imported from aragem model, gpr from Uniprot

MetaCyc:pyrimidine nucleobases salvage I
1. UMP:diphosphate phospho-alpha-D-ribosyltransferase (R00966), EC 2.4.2.9
   Diphosphate, Pyrophosphate + Uridine 5-phosphate <=> Uracil + 5-Phosphoribosyl 1-pyrophosphate  (chloroplast)
   Genes: UPP

MetaCyc:putrescine biosynthesis I
1. L-arginine carboxy-lyase (agmatine-forming) (R00566), EC 4.1.1.19
   L-Arginine => CO2, carbon dioxide + Agmatine  (chloroplast)
   Genes: ADC2 or ADC1
   Note: Imported from aragem model, gpr from Uniprot
2. agmatine amidinohydrolase (R01157), EC 3.5.3.11
   H2O, water + Agmatine => Urea + Putrescine  (chloroplast)
   Genes: ARGAH2
   Note: Imported from aragem model, gpr from Uniprot

MetaCyc:putrescine biosynthesis II
1. L-arginine carboxy-lyase (agmatine-forming) (R00566), EC 4.1.1.19
   L-Arginine => CO2, carbon dioxide + Agmatine  (chloroplast)
   Genes: ADC2 or ADC1
   Note: Imported from aragem model, gpr from Uniprot

MetaCyc:homocysteine and cysteine interconversion
1. O-succinyl-L-homoserine succinate-lyase (adding cysteine) (R03260), EC 2.5.1.48
   Cysteine + O-Succinyl-L-homoserine <=> Cystathionine + Succinate  (chloroplast)
   Note: Imported from aragem model, gpr from Uniprot
2. L-serine hydro-lyase (adding homocysteine; L-cystathionine-forming) (R01290), EC 4.2.1.22
   Serine + Homocysteine <=> H2O, water + Cystathionine  (chloroplast)
   Genes: GRMZM2G569855_T02.CDS or GRMZM2G155323_T02.CDS or GRMZM2G082185_T01.CDS or GRMZM2G569855_T01.CDS or GRMZM2G155323_T01.CDS
   Note: Evidence and GPR from Uniprot or BRENDA

MetaCyc:acetyl-CoA biosynthesis from citrate
1. acetyl-CoA:oxaloacetate C-acetyltransferase [(pro-S)-carboxymethyl-forming, ADP-phosphorylating] (R00352), EC 2.3.3.8
   Adenosine 5-triphosphate + Coenzyme A + Citrate => Adenosine 5-diphosphate + Orthophosphate + [FA0705] CoA 2:0 [Acetyl coenzyme A] + Oxaloacetate  (chloroplast)
   Note: Imported from aragem model, gpr from Uniprot

MetaCyc:sulfite oxidation IV (sulfite oxidase)
1. sulfite:oxygen oxidoreductase (R00533), EC 1.8.3.1
   H2O, water + O2, oxygen + Sulfite => Hydrogen peroxide + Sulfate  (chloroplast)
   Note: Imported from aragem model, gpr from Uniprot

MetaCyc:1D-myo-inositol hexakisphosphate biosynthesis III (Spirodela polyrrhiza)
1. 1D-myo-inositol-3-phosphate lyase (isomerizing) (R07324), EC 5.5.1.4
   D-Glucose 6-phosphate => 1D-myo-Inositol 3-phosphate  (chloroplast)
2. ATP:1D-myo-inositol 3-phosphotransferase; (R07279), EC 2.7.1.64
   Adenosine 5-triphosphate + H+, proton + myo-Inositol => Adenosine 5-diphosphate + 1D-myo-Inositol 3-phosphate  (chloroplast)
   Genes: unknown gene
   Note: Evidence and GPR from Uniprot or BRENDA

MetaCyc:pyrimidine deoxyribonucleosides salvage
1. deoxycytidine aminohydrolase (R02485), EC 3.5.4.5
   H2O, water + H+, proton + Deoxycytidine => Ammonia + Deoxyuridine  (chloroplast)
   Genes: Potri.006G150600 or Potri.018G066400
   Note: Evidence and GPR from Uniprot or BRENDA
2. ATP:deoxyuridine 5'-phosphotransferase (R02099), EC 2.7.1.145, 2.7.1.21
   Adenosine 5-triphosphate + H+, proton + Deoxyuridine => Adenosine 5-diphosphate + dUMP  (chloroplast)
   Note: Imported from aragem model, gpr from Uniprot

Benzoate degradation
1. acetaldehyde:NAD+ oxidoreductase (CoA-acetylating) (R00228), EC 1.2.1.10
   Nicotinamide adenine dinucleotide + Coenzyme A + Acetaldehyde <=> Nicotinamide adenine dinucleotide - reduced + [FA0705] CoA 2:0 [Acetyl coenzyme A] + H+, proton  (chloroplast)
   Note: Imported from aragem model, gpr from Uniprot

Degradation of aromatic compounds
1. acetaldehyde:NAD+ oxidoreductase (CoA-acetylating) (R00228), EC 1.2.1.10
   Nicotinamide adenine dinucleotide + Coenzyme A + Acetaldehyde <=> Nicotinamide adenine dinucleotide - reduced + [FA0705] CoA 2:0 [Acetyl coenzyme A] + H+, proton  (chloroplast)
   Note: Imported from aragem model, gpr from Uniprot

Dioxin degradation
1. acetaldehyde:NAD+ oxidoreductase (CoA-acetylating) (R00228), EC 1.2.1.10
   Nicotinamide adenine dinucleotide + Coenzyme A + Acetaldehyde <=> Nicotinamide adenine dinucleotide - reduced + [FA0705] CoA 2:0 [Acetyl coenzyme A] + H+, proton  (chloroplast)
   Note: Imported from aragem model, gpr from Uniprot

Xylene degradation
1. acetaldehyde:NAD+ oxidoreductase (CoA-acetylating) (R00228), EC 1.2.1.10
   Nicotinamide adenine dinucleotide + Coenzyme A + Acetaldehyde <=> Nicotinamide adenine dinucleotide - reduced + [FA0705] CoA 2:0 [Acetyl coenzyme A] + H+, proton  (chloroplast)
   Note: Imported from aragem model, gpr from Uniprot

Ascorbate and aldarate metabolism
1. glutathione:dehydroascorbate oxidoreductase (R01108), EC 1.8.5.1
   2 Glutathione + Dehydroascorbate => Ascorbate + Glutathione disulfide  (chloroplast)
   Genes: DHAR3
   Note: Imported from aragem model, gpr from Uniprot
2. L-ascorbate:oxygen oxidoreductase (R00068), EC 1.10.3.3
   O2, oxygen + 2 Ascorbate => 2 H2O, water + 2 Dehydroascorbate  (chloroplast)
   Note: Imported from aragem model, gpr from Uniprot

MetaCyc:L-glutamate degradation I
1. L-glutamate:NAD+ oxidoreductase (deaminating) (R00243), EC 1.4.1.14, 1.4.1.2, 1.4.1.3
   H2O, water + Nicotinamide adenine dinucleotide + Glutamate <=> Nicotinamide adenine dinucleotide - reduced + Ammonia + alpha-Ketoglutarate, 2-Oxoglutarate + H+, proton  (chloroplast)
   Genes: GLT1
   Note: Imported from aragem model, gpr from Uniprot

MetaCyc:phytochromobilin biosynthesis
1. protoheme,reduced ferredoxin:oxygen oxidoreductase (alpha-methene-oxidizing, hydroxylating) (R11579), EC 1.14.15.20
   3 O2, oxygen + 8 H+, proton + 6 Reduced ferredoxin + Heme => 3 H2O, water + 6 Oxidized ferredoxin + Fe2+ + CO + Biliverdin  (chloroplast)
   Genes: A0ABD1G529 or A0ABD1G539 or A0ABD1G567
   Note: Imported from aragem model, gpr from Uniprot
2. (3Z)-phytochromobilin:ferredoxin oxidoreductase (R03678), EC 1.3.7.4
   4 H+, proton + 2 Reduced ferredoxin + Biliverdin => 2 Oxidized ferredoxin + (3Z)-Phytochromobilin  (chloroplast)
   Genes: HY2
   Note: Evidence and GPR from Uniprot or BRENDA

Tryptophan metabolism
1. acetyl-CoA:aralkylamine N-acetyltransferase (R02911), EC 2.3.1.87
   [FA0705] CoA 2:0 [Acetyl coenzyme A] + Serotonin => Coenzyme A + N-Acetylserotonin  (chloroplast)
   Genes: NSI or AT1G26220
   Note: Imported from aragem model, gpr from Uniprot

MetaCyc:monoterpene biosynthesis
1. geranyl-diphosphate diphosphate-lyase [cyclizing; (4S)-limonene-forming] (R02013), EC 4.2.3.16
   Geranyl_diphosphate => Diphosphate, Pyrophosphate + (S)-Limonene  (chloroplast)
   Genes: A0A1D6LTV0
   Note: Imported from aragem model, gpr from Uniprot

Monoterpenoid biosynthesis
1. geranyl-diphosphate diphosphate-lyase [cyclizing; (4S)-limonene-forming] (R02013), EC 4.2.3.16
   Geranyl_diphosphate => Diphosphate, Pyrophosphate + (S)-Limonene  (chloroplast)
   Genes: A0A1D6LTV0
   Note: Imported from aragem model, gpr from Uniprot
2. geranyl-diphosphate diphosphate-lyase [(3S)-linalool-forming] (R07631), EC 4.2.3.25
   H2O, water + Geranyl_diphosphate => Diphosphate, Pyrophosphate + (+)-Linalool  (chloroplast)
   Genes: TPS14
   Note: Evidence and GPR from Uniprot or BRENDA

MetaCyc:ent-kaurene biosynthesis I
1. ent-copalyl-diphosphate diphosphate-lyase (R05092), EC 4.2.3.19
   ent-Copalyl diphosphate => Diphosphate, Pyrophosphate + 3 H+, proton + ent-Kaurene  (chloroplast)
   Genes: GA2
   Note: Imported from aragem model, gpr from Uniprot
2. ent-copalyl-diphosphate lyase (R02068), EC 5.5.1.13
   3 H+, proton + Geranylgeranyl_diphosphate => ent-Copalyl diphosphate  (chloroplast)
   Genes: GA1
   Note: Imported from aragem model, gpr from Uniprot

MetaCyc:D-serine degradation
1. R11100, EC 4.1.99.1, 4.1.99.2, 4.3.1.17, 4.3.3.8
   Dehydroalanine => 2-Iminopropanoate  (chloroplast)
   Genes: P25306
   Note: Evidence and GPR from Uniprot or BRENDA
2. 2-iminopropanoate aminohydrolase (R11099), EC 3.5.99.10, 4.1.99.1, 4.1.99.2, 4.3.1.17
   H2O, water + 2-Iminopropanoate => Ammonia + Pyruvate  (chloroplast)
   Genes: P25306
   Note: Evidence and GPR from Uniprot or BRENDA

MetaCyc:NADH repair (eukaryotes)
1. (6S)-6beta-hydroxy-1,4,5,6-tetrahydronicotinamide-adenine dinucleotide hydro-lyase (ATP-hydrolysing, NADH-forming) (R00129), EC 4.2.1.93
   Adenosine 5-triphosphate + (6S)-6beta-Hydroxy-1,4,5,6-tetrahydronicotinamide-adenine dinucleotide => Nicotinamide adenine dinucleotide - reduced + Adenosine 5-diphosphate + Orthophosphate + 3 H+, proton  (chloroplast)
   Genes: AT5G19150
   Note: Evidence and GPR from Uniprot or BRENDA

MetaCyc:NADPH repair (eukaryotes)
1. (6S)-6beta-hydroxy-1,4,5,6-tetrahydronicotinamide-adenine-dinucleotide-phosphate hydro-lyase (ATP-hydrolysing; NADPH-forming) (R10288), EC 4.2.1.93
   Adenosine 5-triphosphate + (6S)-6beta-Hydroxy-1,4,5,6-tetrahydronicotinamide-adenine dinucleotide phosphate => Nicotinamide adenine dinucleotide phosphate - reduced + Adenosine 5-diphosphate + Orthophosphate + H+, proton  (chloroplast)
   Genes: AT5G19150
   Note: Evidence and GPR from Uniprot or BRENDA

MetaCyc:L-methionine degradation I (to L-homocysteine)
1. ATP:L-methionine S-adenosyltransferase (R00177), EC 2.5.1.6
   H2O, water + Adenosine 5-triphosphate + L-Methionine => Orthophosphate + Diphosphate, Pyrophosphate + S-Adenosylmethionine  (chloroplast)
   Genes: GRMZM2G120302_T02.CDS or GRMZM2G120302_T01.CDS
   Note: Evidence and GPR from Uniprot or BRENDA
2. S-adenosyl-L-homocysteine hydrolase (R00192), EC 3.13.2.1
   H2O, water + Adenosylhomocysteine => Homocysteine + Adenosine  (chloroplast)
   Genes: Potri.001G320500 or Potri.017G059400
   Note: Evidence and GPR from Uniprot or BRENDA

MetaCyc:S-adenosyl-L-methionine biosynthesis
1. ATP:L-methionine S-adenosyltransferase (R00177), EC 2.5.1.6
   H2O, water + Adenosine 5-triphosphate + L-Methionine => Orthophosphate + Diphosphate, Pyrophosphate + S-Adenosylmethionine  (chloroplast)
   Genes: GRMZM2G120302_T02.CDS or GRMZM2G120302_T01.CDS
   Note: Evidence and GPR from Uniprot or BRENDA

MetaCyc:ethene biosynthesis I (plants)
1. ATP:L-methionine S-adenosyltransferase (R00177), EC 2.5.1.6
   H2O, water + Adenosine 5-triphosphate + L-Methionine => Orthophosphate + Diphosphate, Pyrophosphate + S-Adenosylmethionine  (chloroplast)
   Genes: GRMZM2G120302_T02.CDS or GRMZM2G120302_T01.CDS
   Note: Evidence and GPR from Uniprot or BRENDA

MetaCyc:adenine and adenosine salvage VI
1. ATP:adenosine 5'-phosphotransferase (R00185), EC 2.7.1.20
   Adenosine 5-triphosphate + Adenosine => Adenosine 5-diphosphate + Adenosine 5-monophosphate + H+, proton  (chloroplast)
   Genes: GRMZM2G144245_T01.CDS or GRMZM2G051842_T01.CDS or GRMZM2G171400_T01.CDS or GRMZM2G473104_T01.CDS or GRMZM2G072091_T01.CDS or GRMZM2G121128_T01.CDS or GRMZM2G051842_T02.CDS
   Note: Evidence and GPR from Uniprot or BRENDA

MetaCyc:UTP and CTP dephosphorylation I
1. cytidine-5'-monophosphate phosphohydrolase (R00511), EC 3.1.3.5, 3.1.3.91
   H2O, water + Cytidine 5-monophosphate => Orthophosphate + Cytidine  (chloroplast)
   Genes: GRMZM2G044819_T01.CDS or GRMZM2G044819_T02.CDS or GRMZM2G044819_T03.CDS
   Note: Evidence and GPR from Uniprot or BRENDA
2. uridine 5'-monophosphate phosphohydrolase (R00963), EC 3.1.3.5
   H2O, water + Uridine 5-phosphate => Orthophosphate + Uridine  (chloroplast)
   Genes: GRMZM2G044819_T01.CDS or GRMZM2G044819_T02.CDS or GRMZM2G044819_T03.CDS
   Note: Evidence and GPR from Uniprot or BRENDA

MetaCyc:L-ornithine biosynthesis II
1. L-ornithine:2-oxo-acid aminotransferase (R00667), EC 2.6.1.13
   alpha-Ketoglutarate, 2-Oxoglutarate + L-Ornithine + H+, proton <=> Glutamate + L-glutamic  (chloroplast)
   Genes: GRMZM2G119583_T02.CDS or GRMZM2G119583_T01.CDS or GRMZM2G005973_T01.CDS
   Note: Evidence and GPR from Uniprot or BRENDA

MetaCyc:adenosine nucleotides degradation I
1. AMP aminohydrolase (R00181), EC 3.5.4.17, 3.5.4.6
   H2O, water + Adenosine 5-monophosphate + H+, proton => Ammonia + Inosine 5-Monophosphate  (chloroplast)
   Genes: Potri.006G102000 or Potri.016G119300 or Potri.010G034800
   Note: Evidence and GPR from Uniprot or BRENDA
2. IMP:NAD+ oxidoreductase (R01130), EC 1.1.1.205
   H2O, water + Nicotinamide adenine dinucleotide + H+, proton + Inosine 5-Monophosphate <=> Nicotinamide adenine dinucleotide - reduced + Xanthosine 5'-phosphate  (chloroplast)
   Genes: GRMZM2G035042_T01.CDS
   Note: Evidence and GPR from Uniprot or BRENDA

MetaCyc:guanosine nucleotides degradation I
1. guanosine 5'-monophosphate phosphohydrolase (R01227), EC 3.1.3.5
   H2O, water + GMP => Orthophosphate + 2 H+, proton + Guanosine  (chloroplast)
   Genes: GRMZM2G044819_T01.CDS or GRMZM2G044819_T02.CDS or GRMZM2G044819_T03.CDS
   Note: Evidence and GPR from Uniprot or BRENDA

MetaCyc:guanosine nucleotides degradation II
1. guanosine 5'-monophosphate phosphohydrolase (R01227), EC 3.1.3.5
   H2O, water + GMP => Orthophosphate + 2 H+, proton + Guanosine  (chloroplast)
   Genes: GRMZM2G044819_T01.CDS or GRMZM2G044819_T02.CDS or GRMZM2G044819_T03.CDS
   Note: Evidence and GPR from Uniprot or BRENDA

MetaCyc:hexaprenyl diphosphate biosynthesis
1. (2E,6E)-farnesyl-diphosphate:isopentenyl-diphosphate farnesyltranstransferase (adding 3 isopentenyl units) (R09245), EC 2.5.1.83
   3 H+, proton + 3 [PR0101] Isopentenyl_diphosphate + [PR010301] trans_trans-Farnesyl_diphosphate => 3 Diphosphate, Pyrophosphate + all-trans-Hexaprenyl diphosphate  (chloroplast)
   Genes: GRMZM2G112728_T05.CDS or GRMZM2G163809_T05.CDS or GRMZM2G112728_T03.CDS or GRMZM2G115077_T01.CDS or GRMZM2G112728_T01.CDS or GRMZM2G163809_T03.CDS or GRMZM2G163809_T06.CDS or GRMZM2G112728_T06.CDS or GRMZM2G112728_T04.CDS or GRMZM2G163809_T04.CDS or GRMZM2G112728_T02.CDS or GRMZM2G163809_T01.CDS or GRMZM2G163809_T02.CDS
   Note: Evidence and GPR from Uniprot or BRENDA

MetaCyc:heptaprenyl diphosphate biosynthesis
1. (2E,6E)-farnesyl-diphosphate:isopentenyl-diphosphate farnesyltranstransferase (adding 4 isopentenyl units) (R09247), EC 2.5.1.30
   3 H+, proton + 4 [PR0101] Isopentenyl_diphosphate + [PR010301] trans_trans-Farnesyl_diphosphate => 4 Diphosphate, Pyrophosphate + all-trans-Heptaprenyl diphosphate  (chloroplast)
   Genes: GRMZM2G112728_T05.CDS or GRMZM2G163809_T05.CDS or GRMZM2G112728_T03.CDS or GRMZM2G115077_T01.CDS or GRMZM2G112728_T01.CDS or GRMZM2G163809_T03.CDS or GRMZM2G163809_T06.CDS or GRMZM2G112728_T06.CDS or GRMZM2G112728_T04.CDS or GRMZM2G163809_T04.CDS or GRMZM2G112728_T02.CDS or GRMZM2G163809_T01.CDS or GRMZM2G163809_T02.CDS
   Note: Evidence and GPR from Uniprot or BRENDA

MetaCyc:plastoquinol-9 biosynthesis I
1. 4-hydroxyphenylpyruvate:oxygen oxidoreductase (hydroxylating,decarboxylating); 1.13.11.27 (R02521)
   O2, oxygen + 3-(4-Hydroxyphenyl)pyruvate => CO2, carbon dioxide + Homogentisate  (chloroplast)
   Genes: PDS1

MetaCyc:octaprenyl diphosphate biosynthesis
1. (2E,6E)-farnesyl-diphosphate:isopentenyl-diphosphate farnesyltranstransferase (adding 5 isopentenyl units) (R09248), EC 2.5.1.90
   3 H+, proton + 5 [PR0101] Isopentenyl_diphosphate + [PR010301] trans_trans-Farnesyl_diphosphate => 5 Diphosphate, Pyrophosphate + all-trans-Octaprenyl diphosphate  (chloroplast)
   Genes: GRMZM2G112728_T05.CDS or GRMZM2G163809_T05.CDS or GRMZM2G112728_T03.CDS or GRMZM2G115077_T01.CDS or GRMZM2G112728_T01.CDS or GRMZM2G163809_T03.CDS or GRMZM2G163809_T06.CDS or GRMZM2G112728_T06.CDS or GRMZM2G112728_T04.CDS or GRMZM2G163809_T04.CDS or GRMZM2G112728_T02.CDS or GRMZM2G163809_T01.CDS or GRMZM2G163809_T02.CDS
   Note: Evidence and GPR from Uniprot or BRENDA

MetaCyc:pyrimidine deoxyribonucleotides dephosphorylation
1. dUTP nucleotidohydrolase (R02100), EC 3.6.1.23
   H2O, water + H+, proton + dUTP => Diphosphate, Pyrophosphate + dUMP  (chloroplast)
   Genes: unknown gene
   Note: Evidence and GPR from Uniprot or BRENDA

MetaCyc:pyrimidine ribonucleosides salvage II
1. cytidine aminohydrolase (R01878), EC 3.5.4.5
   H2O, water + H+, proton + Cytidine => Ammonia + Uridine  (chloroplast)
   Genes: Potri.006G150600 or Potri.018G066400
   Note: Evidence and GPR from Uniprot or BRENDA

MetaCyc:urea degradation II
1. urea amidohydrolase (R00131), EC 3.5.1.5
   H2O, water + 2 H+, proton + Urea => CO2, carbon dioxide + 2 Ammonia  (chloroplast)
   Genes: Potri.008G177900
   Note: Evidence and GPR from Uniprot or BRENDA

MetaCyc:pseudouridine degradation
1. ATP:pseudouridine 5'-phosphotransferase (R03315), EC 2.7.1.83
   Adenosine 5-triphosphate + H+, proton + Pseudouridine => Adenosine 5-diphosphate + Pseudouridine 5'-phosphate  (chloroplast)
   Genes: Potri.004G151600 or Potri.004G152100
   Note: Evidence and GPR from Uniprot or BRENDA
2. uracil hydro-lyase (adding D-ribose 5-phosphate;pseudouridine-5'-phosphate-forming) (R01055), EC 4.2.1.70
   2 H+, proton + Uracil + D-Ribose 5-phosphate <=> H2O, water + Pseudouridine 5'-phosphate  (chloroplast)
   Genes: Potri.013G154200 or Potri.009G048600 or Potri.002G014366 or Potri.005G199300 or Potri.002G014432 or Potri.005G247000 or Potri.001G254001
   Note: Evidence and GPR from Uniprot or BRENDA

MetaCyc:GDP-L-fucose biosynthesis I (from GDP-D-mannose)
1. GDP-alpha-D-mannose 4,6-hydro-lyase (GDP-4-dehydro-alpha-D-rhamnose-forming); (R00888), EC 4.2.1.47
   GDP-mannose => H2O, water + GDP-4-dehydro-6-deoxy-D-mannose  (chloroplast)
   Genes: Potri.005G116200 or Potri.007G013900 or GMD1
   Note: Evidence and GPR from Uniprot or BRENDA

MetaCyc:L-asparagine degradation I
1. L-asparagine amidohydrolase (R00485), EC 3.5.1.1, 3.5.1.38, 3.5.5.4
   H2O, water + L-Asparagine => Ammonia + Aspartate  (chloroplast)
   Genes: Potri.004G199600 or Potri.006G207700 or Potri.009G161001 or Potri.016G074200 or Potri.002G122900 or Potri.014G080600 or Potri.012G063400 or Potri.014G022900
   Note: Evidence and GPR from Uniprot or BRENDA

MetaCyc:guanine and guanosine salvage III
1. ATP:guanosine 5'-phosphotransferase (R01228), EC 2.7.1.73
   Adenosine 5-triphosphate + H+, proton + Guanosine => Adenosine 5-diphosphate + GMP  (chloroplast)
   Note: Evidence and GPR from Uniprot or BRENDA

MetaCyc:4-aminobutanoate degradation I
1. succinate-semialdehyde:NAD+ oxidoreductase (R00713), EC 1.2.1.16, 1.2.1.24
   H2O, water + Nicotinamide adenine dinucleotide + Succinate semialdehyde => Nicotinamide adenine dinucleotide - reduced + H+, proton + Succinate  (chloroplast)
   Genes: Potri.016G102000 or Potri.010G174000 or Potri.008G081900
   Note: Evidence and GPR from Uniprot or BRENDA
2. 4-aminobutanoate:2-oxoglutarate aminotransferase (R01648), EC 2.6.1.19
   alpha-Ketoglutarate, 2-Oxoglutarate + H+, proton + 4-Aminobutanoate <=> Glutamate + Succinate semialdehyde  (chloroplast)
   Genes: Potri.016G018500 or Potri.006G020900
   Note: Evidence and GPR from Uniprot or BRENDA

MetaCyc:4-aminobutanoate degradation IV
1. succinate-semialdehyde:NAD+ oxidoreductase (R00713), EC 1.2.1.16, 1.2.1.24
   H2O, water + Nicotinamide adenine dinucleotide + Succinate semialdehyde => Nicotinamide adenine dinucleotide - reduced + H+, proton + Succinate  (chloroplast)
   Genes: Potri.016G102000 or Potri.010G174000 or Potri.008G081900
   Note: Evidence and GPR from Uniprot or BRENDA

Tyrosine metabolism
1. succinate-semialdehyde:NAD+ oxidoreductase (R00713), EC 1.2.1.16, 1.2.1.24
   H2O, water + Nicotinamide adenine dinucleotide + Succinate semialdehyde => Nicotinamide adenine dinucleotide - reduced + H+, proton + Succinate  (chloroplast)
   Genes: Potri.016G102000 or Potri.010G174000 or Potri.008G081900
   Note: Evidence and GPR from Uniprot or BRENDA

MetaCyc:cyanide degradation
1. L-cysteine hydrogen-sulfide-lyase (adding HCN) (R03524), EC 4.4.1.9
   Cysteine + Hydrogen cyanide <=> H+, proton + Hydrosulfide + 3-Cyano-L-alanine  (chloroplast)
   Genes: Potri.002G160800 or Potri.014G086300
   Note: Evidence and GPR from Uniprot or BRENDA

MetaCyc:cyanide detoxification I
1. L-cysteine hydrogen-sulfide-lyase (adding HCN) (R03524), EC 4.4.1.9
   Cysteine + Hydrogen cyanide <=> H+, proton + Hydrosulfide + 3-Cyano-L-alanine  (chloroplast)
   Genes: Potri.002G160800 or Potri.014G086300
   Note: Evidence and GPR from Uniprot or BRENDA
2. L-asparagine hydro-lyase (3-cyanoalanine-forming) (R01267), EC 3.5.5.4, 4.2.1.65
   H2O, water + 3-Cyano-L-alanine => L-Asparagine  (chloroplast)
   Genes: Potri.004G199600 or Potri.006G207700 or Potri.009G161001 or Potri.016G074200
   Note: Evidence and GPR from Uniprot or BRENDA

MetaCyc:D-mannose degradation I
1. D-mannose-6-phosphate aldose-ketose-isomerase (R00772), EC 5.3.1.8
   2 H+, proton + D-Mannose 6-phosphate <=> D-Fructose 6-phosphate  (chloroplast)
   Genes: Potri.004G099100 or Potri.017G115500
   Note: Evidence and GPR from Uniprot or BRENDA

MetaCyc:mannitol biosynthesis
1. D-mannose-6-phosphate aldose-ketose-isomerase (R00772), EC 5.3.1.8
   2 H+, proton + D-Mannose 6-phosphate <=> D-Fructose 6-phosphate  (chloroplast)
   Genes: Potri.004G099100 or Potri.017G115500
   Note: Evidence and GPR from Uniprot or BRENDA

MetaCyc:mannitol degradation II
1. D-mannose-6-phosphate aldose-ketose-isomerase (R00772), EC 5.3.1.8
   2 H+, proton + D-Mannose 6-phosphate <=> D-Fructose 6-phosphate  (chloroplast)
   Genes: Potri.004G099100 or Potri.017G115500
   Note: Evidence and GPR from Uniprot or BRENDA

MetaCyc:glycerol degradation I
1. ATP:glycerol 3-phosphotransferase (R00847), EC 2.7.1.30
   Adenosine 5-triphosphate + Glycerol <=> Adenosine 5-diphosphate + H+, proton + sn-Glycerol 3-phosphate  (chloroplast)
   Genes: Potri.009G122300 or Potri.003G030900
   Note: Evidence and GPR from Uniprot or BRENDA

MetaCyc:L-serine biosynthesis II
1. L-serine:pyruvate aminotransferase (R00585), EC 2.6.1.51
   Pyruvate + Serine + H+, proton <=> L-Alanine + Hydroxypyruvate  (chloroplast)
   Genes: Potri.001G253300 or Potri.009G047700
   Note: Evidence and GPR from Uniprot or BRENDA

MetaCyc:glycine biosynthesis
1. L-threonine acetaldehyde-lyase (glycine-forming) (R00751), EC 4.1.2.48, 4.1.2.5
   L-Threonine <=> Glycine + Acetaldehyde  (chloroplast)
   Genes: Potri.013G046400 or Potri.019G018500
   Note: Evidence and GPR from Uniprot or BRENDA